Reactions with no subsystem in Pyrolobus fumarii (strain DSM 11204 / 1A) (part 2 of 2)
Subsystem of Path2Models BMID000000140676, a genome-scale metabolic model of Pyrolobus fumarii (strain DSM 11204 / 1A). It holds 226 reactions and 178 genes.

118. MNXR3146_i, EC 1.1.1.86
   H(+) + (S)-2-hydroxy-2-ethyl-3-oxobutanoate + NADPH <-> (2R,3R)-2,3-dihydroxy-3-methylpentanoate + NADP(+)  (intracellular)
   Genes: MetaCyc_GHUY_1642_MONOMER

119. MNXR24381_i, EC 1.3.1.-
   a (1'-hydroxy-3',5'-dioxo-2'-(3''-oxobutanoyl)cyclohexyl)-3,5-dioxohexanethioate-[PKS-acp] + NADPH <-> a (1',5'-dihydroxy-3'-oxo-2'-(3''-oxobutanoyl)cyclohexyl)-3,5-dioxohexanethioate-[PKS-acp] + NADP(+)  (intracellular)
   Genes: MetaCyc_GHUY_1154_MONOMER or MetaCyc_GHUY_1446_MONOMER or MetaCyc_GHUY_1836_MONOMER

120. reduced-riboflavin:NADP+ oxidoreductase (MNXR2261_i), EC 1.5.1.30, 1.5.1.41
   2 H(+) + riboflavin + NADPH <-> H(+) + reduced riboflavin + NADP(+)  (intracellular)
   Genes: MetaCyc_GHUY_1110_MONOMER

121. MNXR55299_i, EC 1.1.1.302
   H(+) + NADPH + 2,5-diamino-4-hydroxy-6-(5-phosphonatoribosylamino)pyrimidine(3-) <-> NADP(+) + 2,5-diamino-6-(5-phospho-D-ribitylamino)pyrimidin-4(3H)-one  (intracellular)
   Genes: MetaCyc_GHUY_417_MONOMER

122. MNXR5632_i, EC 1.1.1.-, 1.1.1.42
   H(+) + oxalatosuccinate(3-) + NADPH <-> D-threo-isocitrate(3-) + NADP(+)  (intracellular)

123. MNXR444_i, EC 4.2.1.3
   H2O + cis-aconitate(3-) <-> D-threo-isocitrate(3-)  (intracellular)

124. MNXR64187_i, EC 6.2.1.5
   ADP + phosphate + succinyl-CoA <-> CoA + succinate(2-) + ATP  (intracellular)
   Genes: MetaCyc_GHUY_1255_MONOMER or MetaCyc_GHUY_1256_MONOMER

125. R02508 (MNXR15065_i), EC 2.5.1.48
   H(+) + succinate(2-) + cystathionine <-> L-cysteine zwitterion + O-succinyl-L-homoserinate(1-)  (intracellular)
   Genes: PYRFU_RS03465

126. MNXR24160_i, EC 2.8.1.7
   L-cysteine zwitterion + an L-cysteine desulfurase <-> L-alanine zwitterion + an [L-cysteine desulfurase]-S-sulfanyl-L-cysteine  (intracellular)

127. MNXR22178_i, EC 2.8.1.11
   a carboxy-adenylated small subunit of molybdopterin synthase + an [L-cysteine desulfurase]-S-sulfanyl-L-cysteine <-> a thiocarboxylated small subunit of molybdopterin synthase + AMP + an L-cysteine desulfurase  (intracellular)

128. MNXR63500_i, EC 2.8.1.12
   2 a small subunit of molybdopterin synthase + molybdopterin(3-) <-> 2 a thiocarboxylated small subunit of molybdopterin synthase + precursor Z + H2O  (intracellular)
   Genes: MetaCyc_GHUY_263_MONOMER

129. MNXR9544_i, EC 4.1.99.18
   diphosphate(3-) + precursor Z <-> GTP  (intracellular)
   Genes: MetaCyc_GHUY_1583_MONOMER

130. MNXR62033_i, EC 5.4.99.2
   (R)-methylmalonyl-CoA <-> succinyl-CoA  (intracellular)

131. MNXR22348_i
   NADH(2-) + H2O <-> (6S)-6beta-hydroxy-1,4,5,6-tetrahydronicotinamide adenine dinucleotide  (intracellular)

132. MNXR22349_i
   NADH(2-) + H2O <-> (6R)-6beta-hydroxy-1,4,5,6-tetrahydronicotinamide adenine dinucleotide  (intracellular)

133. MNXR9877_i, EC 3.6.1.18, 3.6.1.22, 3.6.1.9
   2 H(+) + AMP + NMNH <-> NADH(2-) + H2O  (intracellular)
   Genes: MetaCyc_GHUY_267_MONOMER or MetaCyc_GHUY_424_MONOMER or MetaCyc_GHUY_703_MONOMER

134. MNXR37177_i, EC 1.1.5.4
   a quinone + (S)-malate <-> a quinol + oxaloacetate  (intracellular)
   Genes: MetaCyc_GHUY_660_MONOMER

135. MNXR61613_i, EC 2.7.3.9
   pyruvate + 3'-phospho-L-histidine <-> a [protein]-L-histidine + phosphoenolpyruvate  (intracellular)
   Genes: MetaCyc_GHUY_305_MONOMER

136. MNXR22215_i
   2 Fe(2+) + 2 dioxygen <-> 2 Fe(3+) + 2 superoxide  (intracellular)

137. MNXR26753_i, EC 1.10.3.9
   2 plastoquinol-9 + dioxygen <-> 2 plastoquinone-9 + 2 H2O + 4 hnu  (intracellular)
   Genes: MetaCyc_GHUY_1924_MONOMER

138. MNXR23192_i
   H(+) + HSO(3)(-) <-> HSO(3)(-)  (intracellular)

139. MNXR63926_i, EC 1.11.1.15
   thioredoxin + alkyl hydroperoxide <-> thioredoxin disulfide + H2O + a primary alcohol  (intracellular)
   Genes: MetaCyc_GHUY_247_MONOMER

140. MNXR61450_i, EC 1.11.1.15
   [protein]-disulfide + H2O + a primary alcohol <-> alkyl hydroperoxide + 2 peptidyl-cysteine  (intracellular)
   Genes: MetaCyc_GHUY_247_MONOMER

141. Glycerophosphodiester glycerophosphohydrolase (MNXR59196_i), EC 3.1.4.46
   H2O + glycerol 1-phosphodiester <-> H(+) + sn-glycerol 3-phosphate(2-) + a primary alcohol  (intracellular)
   Genes: MetaCyc_GHUY_939_MONOMER

142. 2'-Deoxyribonucleoside diphosphate:oxidized-thioredoxin 2'-oxidoreductase (MNXR7457_i), EC 1.17.4.1
   thioredoxin + ribonucleoside diphosphate <-> thioredoxin disulfide + H2O + 2'-deoxyribonucleoside diphosphate  (intracellular)
   Genes: MetaCyc_GHUY_602_MONOMER

143. MNXR64198_i
   thioredoxin <-> thioredoxin disulfide + 2 e(-)  (intracellular)

144. Coenzyme B:coenzyme M:methanophenazine oxidoreductase (MNXR36583_i), EC 1.8.98.1
   coenzyme M + Coenzyme B <-> CoM-S-S-CoB(4-)  (intracellular)
   Genes: PYRFU_RS06265

145. (R)-2-hydroxybutane-1,2,4-tricarboxylate hydro-lyase [(1R,2S)-1-hydroxybutane-1,2,4-tricarboxylate-forming] (MNXR8932_i), EC 4.2.1.114
   (1R,2S)-homoisocitrate <-> (2R)-homocitrate  (intracellular)
   Genes: PYRFU_RS00315 or PYRFU_RS07965

146. 3-isopropylmalate dehydratase (MNXR6217_i), EC 4.2.1.33
   (2S)-2-isopropylmalate(2-) <-> (2R,3S)-3-isopropylmalate(2-)  (intracellular)
   Genes: PYRFU_RS09265 or PYRFU_RS03665 or MetaCyc_GHUY_63_MONOMER or MetaCyc_GHUY_773_MONOMER or MetaCyc_GHUY_1666_MONOMER or MetaCyc_GHUY_1935_MONOMER

147. MNXR20792_i
   (S)-4,5-dihydroxypentane-2,3-dione <-> (2S,4S)-2-methyl-2,4-dihydroxydihydrofuran-3-one  (intracellular)

148. MNXR20794_i
   H2O + (2S,4S)-2-methyl-2,4-dihydroxydihydrofuran-3-one <-> (2S,4S)-2-methyl-2,3,3,4-tetrahydroxytetrahydrofuran  (intracellular)

149. MNXR62124_i
   (S)-4,5-dihydroxypentane-2,3-dione <-> (2R,4S)-2-methyl-2,4-dihydroxydihydrofuran-3-one  (intracellular)

150. MNXR62125_i
   H2O + (2R,4S)-2-methyl-2,4-dihydroxydihydrofuran-3-one <-> (2R,4S)-2-methyltetrahydrofuran-2,3,3,4-tetrol  (intracellular)

151. MNXR24255_i
   beta-D-ribose <-> aldehydo-D-ribose  (intracellular)

152. MNXR5507_i, EC 3.2.2.-
   H2O + cytidine <-> aldehydo-D-ribose + cytosine  (intracellular)

153. MNXR37313_i
   beta-D-glucose 1-phosphate(2-) <-> alpha-D-glucose 1-phosphate(2-)  (intracellular)

154. MNXR62102_i, EC 2.5.1.17
   ATP + cob(I)yrinate a,c-diamide <-> adenosylcob(III)yrinate a,c-diamide + triphosphate(4-)  (intracellular)
   Genes: MetaCyc_GHUY_867_MONOMER

155. MNXR9339_i, EC 3.1.3.73
   H2O + adenosylcobalamin 5'-phosphate <-> adenosylcobalamin + phosphate  (intracellular)

156. GTP 7,8-8,9-dihydrolase (MNXR2834_i), EC 3.5.4.16
   H2O + GTP <-> H(+) + formate + 7,8-dihydroneopterin 3'-triphosphate(4-)  (intracellular)
   Genes: MetaCyc_GHUY_1754_MONOMER

157. diphosphate phosphohydrolase (MNXR4373_i), EC 3.6.1.1
   H(+) + 2 phosphate <-> diphosphate(3-) + H2O  (intracellular)
   Genes: MetaCyc_GHUY_1628_MONOMER

158. MNXR61937_i, EC 6.5.1.1
   diphosphate(3-) + AMP + deoxyribonucleotide <-> deoxyribonucleotide + ATP + (deoxynucleotides)(m)  (intracellular)
   Genes: MetaCyc_GHUY_2028_MONOMER

159. MNXR24844_i, EC 2.7.7.72
   ATP + a tRNA precursor + 2 CTP(3-) <-> 3 diphosphate(3-) + a tRNA containing a 3' CCA end  (intracellular)
   Genes: MetaCyc_GHUY_1522_MONOMER

160. MNXR14612_i, EC 2.7.7.48, 2.7.7.6
   diphosphate(3-) + RNA <-> RNA + ribonucleoside triphosphate  (intracellular)
   Genes: MetaCyc_GHUY_181_MONOMER or MetaCyc_GHUY_234_MONOMER or MetaCyc_GHUY_235_MONOMER or MetaCyc_GHUY_236_MONOMER or MetaCyc_GHUY_271_MONOMER or MetaCyc_GHUY_747_MONOMER or MetaCyc_GHUY_1998_MONOMER or MetaCyc_GHUY_193_MONOMER or MetaCyc_GHUY_270_MONOMER or MetaCyc_GHUY_1094_MONOMER

161. MNXR61660_i, EC 3.1.27.1, 3.1.27.5
   RNA + H2O <-> a 3' phosphooligonucleotide + nucleoside 3'-phosphate  (intracellular)
   Genes: MetaCyc_GHUY_135_MONOMER or MetaCyc_GHUY_663_MONOMER

162. NTP phosphohydrolase (MNXR6657_i), EC 3.6.1.15, 3.6.4.13
   H2O + ribonucleoside triphosphate <-> 2 H(+) + ribonucleoside diphosphate + phosphate  (intracellular)
   Genes: MetaCyc_GHUY_1869_MONOMER

163. ATP:nucleoside-diphosphate phosphotransferase (MNXR8314_i), EC 2.7.4.6
   H(+) + ATP + ribonucleoside diphosphate <-> ribonucleoside triphosphate + ADP  (intracellular)
   Genes: MetaCyc_GHUY_962_MONOMER

164. MNXR36946_i, EC 3.6.1.19
   H2O + ribonucleoside triphosphate <-> H(+) + diphosphate(3-) + a nucleoside monophosphate  (intracellular)
   Genes: MetaCyc_GHUY_166_MONOMER or MetaCyc_GHUY_727_MONOMER or MetaCyc_GHUY_1862_MONOMER

165. MNXR61655_i, EC 3.1.26.4
   H2O + a RNA-DNA hybrid <-> DNA + a nucleoside monophosphate  (intracellular)
   Genes: MetaCyc_GHUY_1829_MONOMER

166. MNXR37948_i, EC 3.1.11.-
   DNA <-> a nucleoside monophosphate  (intracellular)
   Genes: MetaCyc_GHUY_315_MONOMER or MetaCyc_GHUY_1764_MONOMER

167. MNXR62054_i, EC 3.6.1.9
   H2O + a dinucleotide (nucleic acid) <-> 2 H(+) + 2 a nucleoside monophosphate  (intracellular)
   Genes: MetaCyc_GHUY_267_MONOMER or MetaCyc_GHUY_424_MONOMER or MetaCyc_GHUY_703_MONOMER

168. MNXR36848_i, EC 3.1.13.1
   a nucleoside monophosphate <-> RNase II degradation substrate mRNA  (intracellular)
   Genes: MetaCyc_GHUY_135_MONOMER or MetaCyc_GHUY_663_MONOMER

169. MNXR37998_i, EC 3.1.13.1
   a tRNA precursor with a 5' extension and a long 3' trailer <-> a tRNA precursor with a 5' extension and a short 3' extension + a nucleoside monophosphate  (intracellular)
   Genes: MetaCyc_GHUY_135_MONOMER or MetaCyc_GHUY_663_MONOMER

170. MNXR19665_i, EC 3.1.26.5
   a tRNA precursor with a 5' extension and a short 3' extension <-> a single-stranded RNA + a tRNA precursor with a short 3' extension  (intracellular)
   Genes: MetaCyc_GHUY_93_MONOMER or MetaCyc_GHUY_135_MONOMER or MetaCyc_GHUY_663_MONOMER or MetaCyc_GHUY_1712_MONOMER

171. MNXR24308_i, EC 3.1.26.5
   a tRNA precursor with a 5' extension <-> a single-stranded RNA + an uncharged tRNA  (intracellular)
   Genes: MetaCyc_GHUY_93_MONOMER or MetaCyc_GHUY_135_MONOMER or MetaCyc_GHUY_663_MONOMER or MetaCyc_GHUY_1712_MONOMER

172. MNXR19661_i, EC 3.1.26.12
   RNase E degradation substrate mRNA <-> a single-stranded RNA  (intracellular)
   Genes: MetaCyc_GHUY_135_MONOMER or MetaCyc_GHUY_663_MONOMER

173. MNXR24321_i, EC 3.1.26.12
   RNase E mRNA processing substrate <-> RNase E processing product mRNA + a single-stranded RNA  (intracellular)
   Genes: MetaCyc_GHUY_135_MONOMER or MetaCyc_GHUY_663_MONOMER

174. MNXR24322_i, EC 3.1.26.12
   5S rRNA + 2 a single-stranded RNA <-> 9S rRNA  (intracellular)
   Genes: MetaCyc_GHUY_135_MONOMER or MetaCyc_GHUY_663_MONOMER

175. MNXR19663_i, EC 3.1.26.3
   RNase III mRNA processing substrate <-> RNase III processing product mRNA + 2 a single-stranded RNA  (intracellular)
   Genes: MetaCyc_GHUY_135_MONOMER or MetaCyc_GHUY_663_MONOMER

176. MNXR24323_i, EC 3.1.26.12
   RNase G degradation substrate mRNA <-> 2 a single-stranded RNA  (intracellular)
   Genes: MetaCyc_GHUY_135_MONOMER or MetaCyc_GHUY_663_MONOMER

177. MNXR24313_i, EC 3.1.26.12
   a polycistronic tRNA precursor <-> a tRNA precursor with a 5' extension and a short 3' extension + a polycistronic tRNA precursor  (intracellular)
   Genes: MetaCyc_GHUY_135_MONOMER or MetaCyc_GHUY_663_MONOMER

178. MNXR24306_i, EC 3.1.26.12
   a polycistronic tRNA precursor <-> a polycistronic tRNA precursor + a tRNA precursor with a 5' extension and a long 3' trailer  (intracellular)
   Genes: MetaCyc_GHUY_135_MONOMER or MetaCyc_GHUY_663_MONOMER

179. Deoxynucleoside triphosphate:DNA deoxynucleotidyltransferase (MNXR59141_i), EC 2.7.7.31, 2.7.7.49, 2.7.7.7
   2'-deoxyribonucleoside triphosphate + DNA <-> diphosphate(3-) + DNA  (intracellular)
   Genes: MetaCyc_GHUY_315_MONOMER or MetaCyc_GHUY_1764_MONOMER

180. MNXR61647_i, EC 3.1.21.7
   H2O + DNA <-> a 5'-phospho terminated DNA + a 3'-hydroxy terminated DNA  (intracellular)
   Genes: MetaCyc_GHUY_218_MONOMER

181. MNXR20777_i, EC 6.5.1.4
   diphosphate(3-) + Cyclic-Phosphate-Terminated-RNAs + AMP <-> 3-Prime-Phosphate-Terminated-RNAs + ATP  (intracellular)
   Genes: MetaCyc_GHUY_222_MONOMER

182. MNXR63715_i, EC 2.5.1.39
   4-hydroxybenzoate + all-trans-Heptaprenyl diphosphate <-> diphosphate(3-) + 3-heptaprenyl-4-hydroxybenzoate  (intracellular)
   Genes: MetaCyc_GHUY_1587_MONOMER

183. MNXR56197_i, EC 2.5.1.39
   H(+) + diphosphate(3-) + 3-decaprenyl-4-hydroxybenzoate <-> 4-hydroxybenzoate + all-trans-decaprenyl diphosphate  (intracellular)
   Genes: MetaCyc_GHUY_1587_MONOMER

184. MNXR21421_i, EC 2.5.1.39
   4-hydroxybenzoate + a polyisoprenyl diphosphate <-> diphosphate(3-) + a 4-hydroxy-3-polyprenylbenzoate  (intracellular)
   Genes: MetaCyc_GHUY_1587_MONOMER

185. MNXR63502_i, EC 2.7.7.75
   H(+) + ATP + molybdopterin(3-) <-> diphosphate(3-) + adenylyl-molybdopterin  (intracellular)
   Genes: MetaCyc_GHUY_2033_MONOMER

186. adenylyl-molybdopterin:molybdate molybdate transferase (AMP-forming) (MNXR61222_i), EC 2.10.1.1
   H(+) + molybdic acid + adenylyl-molybdopterin <-> 3 H(+) + AMP + H2O + MoO2-molybdopterin cofactor  (intracellular)
   Genes: MetaCyc_GHUY_1527_MONOMER

187. MNXR24304_i, EC 2.1.3.-
   diphosphate(3-) + AMP + MONOMER0-4166 + phosphate <-> carbamoyl phosphate(2-) + EG10487-MONOMER + ATP  (intracellular)
   Genes: MetaCyc_GHUY_1813_MONOMER

188. MNXR20176_i, EC 6.3.4.15
   a biotinylated [BCCP monomer] + diphosphate(3-) + AMP <-> a [biotin-carboxyl-carrier protein monomer] + ATP + biotin  (intracellular)
   Genes: MetaCyc_GHUY_760_MONOMER

189. MNXR21418_i, EC 2.7.7.80
   a carboxy-adenylated small subunit of molybdopterin synthase + diphosphate(3-) <-> a small subunit of molybdopterin synthase + ATP  (intracellular)

190. MNXR61691_i, EC 3.2.1.143
   H2O + a poly(ADP-ribose) <-> ADP-D-ribose + an oligo-ADP-ribose  (intracellular)
   Genes: MetaCyc_GHUY_1622_MONOMER

191. MNXR9408_i, EC 3.1.3.84
   H2O + ADP-D-ribose 1''-phosphate(4-) <-> ADP-D-ribose + phosphate  (intracellular)

192. MNXR61838_i, EC 5.99.1.3
   ATP + double-stranded DNA <-> a negatively supercoiled DNA + ADP + phosphate  (intracellular)
   Genes: MetaCyc_GHUY_678_MONOMER or MetaCyc_GHUY_1000_MONOMER or MetaCyc_GHUY_1333_MONOMER or MetaCyc_GHUY_1334_MONOMER

193. MNXR20040_i, EC 5.99.1.2
   a negatively supercoiled DNA <-> a relaxed DNA  (intracellular)
   Genes: MetaCyc_GHUY_1996_MONOMER

194. MNXR21891_i, EC 3.1.4.-
   H2O + ADP ribose 1'',2''-cyclic phosphate <-> H(+) + ADP-D-ribose 1''-phosphate(4-)  (intracellular)

195. MNXR61924_i, EC 5.3.1.3
   D-lyxose <-> D-ribulose  (intracellular)
   Genes: MetaCyc_GHUY_2004_MONOMER

196. MNXR61744_i, EC 3.4.11.18
   H2O + a protein with N-terminal methionine <-> L-methionine zwitterion + a peptide  (intracellular)
   Genes: MetaCyc_GHUY_974_MONOMER

197. MNXR61742_i, EC 3.4.11.15, 3.4.11.20, 3.4.11.21, 3.4.11.3, 3.4.11.6, 3.4.18.1, 3.4.21.-, 3.4.21.1, 3.4.21.10, 3.4.21.100, 3.4.21.102, 3.4.21.103, 3.4.21.106, 3.4.21.107, 3.4.21.108, 3.4.21.109, 3.4.21.112, 3.4.21.117, 3.4.21.118, 3.4.21.12, 3.4.21.19, 3.4.21.2, 3.4.21.20, 3.4.21.25, 3.4.21.26, 3.4.21.3, 3.4.21.34, 3.4.21.35, 3.4.21.36, 3.4.21.37, 3.4.21.39, 3.4.21.4, 3.4.21.48, 3.4.21.49, 3.4.21.50, 3.4.21.53, 3.4.21.57, 3.4.21.59, 3.4.21.61, 3.4.21.62, 3.4.21.63, 3.4.21.64, 3.4.21.65, 3.4.21.66, 3.4.21.67, 3.4.21.70, 3.4.21.71, 3.4.21.76, 3.4.21.78, 3.4.21.79, 3.4.21.80, 3.4.21.81, 3.4.21.82, 3.4.21.90, 3.4.21.91, 3.4.21.92, 3.4.21.93, 3.4.21.94, 3.4.21.96, 3.4.21.97, 3.4.21.99, 3.4.22.1, 3.4.22.10, 3.4.22.15, 3.4.22.16, 3.4.22.2, 3.4.22.25, 3.4.22.27, 3.4.22.3, 3.4.22.30, 3.4.22.31, 3.4.22.32, 3.4.22.33, 3.4.22.34, 3.4.22.35, 3.4.22.37, 3.4.22.38, 3.4.22.39, 3.4.22.41, 3.4.22.42, 3.4.22.43, 3.4.22.44, 3.4.22.46, 3.4.22.47, 3.4.22.48, 3.4.22.50, 3.4.22.51, 3.4.22.52, 3.4.22.6, 3.4.22.67, 3.4.22.7, 3.4.22.8, 3.4.23.1, 3.4.23.12, 3.4.23.16, 3.4.23.18, 3.4.23.19, 3.4.23.2, 3.4.23.20, 3.4.23.21, 3.4.23.22, 3.4.23.23, 3.4.23.24, 3.4.23.25, 3.4.23.26, 3.4.23.28, 3.4.23.29, 3.4.23.3, 3.4.23.30, 3.4.23.31, 3.4.23.32, 3.4.23.34, 3.4.23.40, 3.4.23.41, 3.4.23.42, 3.4.23.44, 3.4.23.47, 3.4.23.49, 3.4.23.5, 3.4.24.1, 3.4.24.11, 3.4.24.12, 3.4.24.15, 3.4.24.17, 3.4.24.18, 3.4.24.20, 3.4.24.21, 3.4.24.22, 3.4.24.23, 3.4.24.24, 3.4.24.25, 3.4.24.26, 3.4.24.27, 3.4.24.28, 3.4.24.29, 3.4.24.30, 3.4.24.31, 3.4.24.33, 3.4.24.34, 3.4.24.35, 3.4.24.36, 3.4.24.37, 3.4.24.38, 3.4.24.39, 3.4.24.40, 3.4.24.41, 3.4.24.42, 3.4.24.43, 3.4.24.44, 3.4.24.45, 3.4.24.46, 3.4.24.47, 3.4.24.48, 3.4.24.49, 3.4.24.50, 3.4.24.51, 3.4.24.52, 3.4.24.53, 3.4.24.54, 3.4.24.6, 3.4.24.60, 3.4.24.61, 3.4.24.62, 3.4.24.63, 3.4.24.65, 3.4.24.66, 3.4.24.67, 3.4.24.69, 3.4.24.72, 3.4.24.73, 3.4.24.74, 3.4.24.78, 3.4.24.81, 3.4.24.83, 3.4.24.85, 3.4.25.1, 5.3.4.1
   protein polypeptide chain <-> a peptide  (intracellular)
   Genes: MetaCyc_GHUY_219_MONOMER or MetaCyc_GHUY_229_MONOMER or MetaCyc_GHUY_1787_MONOMER or MetaCyc_GHUY_432_MONOMER

198. MNXR61809_i, EC 3.4.24.57
   H2O + a O-sialoglycoprotein <-> a peptide  (intracellular)
   Genes: MetaCyc_GHUY_422_MONOMER

199. MNXR19638_i, EC 3.1.13.4
   AMP <-> a mRNA with poly(A) tail  (intracellular)
   Genes: MetaCyc_GHUY_1791_MONOMER

200. MNXR19655_i, EC 3.1.22.4
   DNA combined with exogenous DNA to form a recombinational junction <-> resolution of recombinational junction formation of two intact strands  (intracellular)
   Genes: MetaCyc_GHUY_1772_MONOMER

201. MNXR63873_i, EC 2.7.7.-
   single-stranded DNA <-> a short RNA Segment  (intracellular)
   Genes: MetaCyc_GHUY_196_MONOMER or MetaCyc_GHUY_1761_MONOMER

202. MNXR9194_i, EC 5.4.99.29
   a 23S rRNA pseudouridine746 <-> a 23S rRNA uridine746  (intracellular)
   Genes: MetaCyc_GHUY_1734_MONOMER

203. MNXR36807_i, EC 2.6.1.50
   1-ammonio-1-deoxy-scyllo-inositol + 2-oxoglutaramate <-> L-glutamine zwitterion + 2D-2,3,5/4,6-pentahydroxycyclohexanone  (intracellular)
   Genes: MetaCyc_GHUY_156_MONOMER

204. MNXR62606_i, EC 3.1.1.29
   H2O + Asn-tRNA(Asn) <-> 2 H(+) + L-asparagine zwitterion + tRNA(Asn)  (intracellular)
   Genes: MetaCyc_GHUY_121_MONOMER

205. MNXR61873_i, EC 3.1.1.29
   H2O + N-substituted aminoacyl-tRNA <-> an N-substituted amino acid + polynucleotide  (intracellular)
   Genes: MetaCyc_GHUY_121_MONOMER

206. MNXR63854_i, EC 2.4.2.29
   7-ammoniomethyl-7-deazaguanine + a guanine34 in tRNA <-> a 7-aminomethyl-7-deazaguanosine34 in tRNA + guanine  (intracellular)
   Genes: MetaCyc_GHUY_104_MONOMER

207. MNXR62085_i, EC 2.4.2.29
   H(+) + queuine + a guanine34 in tRNA <-> guanine + queuosine at position 34 of a tRNA  (intracellular)
   Genes: MetaCyc_GHUY_104_MONOMER

208. MNXR11325_i, EC 2.7.8.26
   H(+) + GMP(3-) + adenosylcobalamin 5'-phosphate <-> adenosylcobinamide-GDP + alpha-ribazole 5'-phosphate(2-)  (intracellular)
   Genes: MetaCyc_GHUY_1384_MONOMER

209. MNXR2316_i, EC 6.3.3.2
   (6R)-5,10-methenyltetrahydrofolate + ADP + phosphate <-> (6S)-5-formyltetrahydrofolate(2-) + ATP  (intracellular)
   Genes: MetaCyc_GHUY_971_MONOMER

210. MNXR63871_i
   ADP + single-stranded DNA + phosphate <-> a supercoiled duplex DNA + ATP  (intracellular)
   Genes: MetaCyc_GHUY_809_MONOMER

211. MNXR24324_i, EC 3.1.13.1
   AMP + RNase II substrate with no poly-A tail <-> RNase II poly-A substrate mRNA  (intracellular)
   Genes: MetaCyc_GHUY_135_MONOMER or MetaCyc_GHUY_663_MONOMER

212. MNXR49336_i, EC 5.2.1.8
   peptidylproline (ω = 180) <-> peptidylproline (ω = 0)  (intracellular)
   Genes: MetaCyc_GHUY_227_MONOMER

213. MNXR48354_i, EC 5.4.99.12
   a tRNA pseudouridine38-40 <-> a tRNA uridine38-40  (intracellular)
   Genes: MetaCyc_GHUY_122_MONOMER

214. MNXR62032_i, EC 5.1.99.1
   (S)-methylmalonyl-CoA <-> (R)-methylmalonyl-CoA  (intracellular)

215. MNXR24087_i, EC 3.1.3.-
   H2O + a protein L-serine phosphate <-> a [protein]-L-serine + phosphate  (intracellular)
   Genes: MetaCyc_GHUY_1194_MONOMER

216. MNXR24363_i
   H2O + dCTP(3-) + an oxidized flavodoxin <-> a reduced flavodoxin + CTP(3-)  (intracellular)

217. MNXR24364_i
   H2O + an oxidized flavodoxin + dUTP(3-) <-> UTP (3-) + a reduced flavodoxin  (intracellular)

218. MNXR24365_i
   H2O + dATP + an oxidized flavodoxin <-> ATP + a reduced flavodoxin  (intracellular)

219. MNXR20180_i, EC 1.3.8.1
   crotonoyl-CoA(4-) + a reduced electron-transfer flavoprotein <-> an oxidized electron-transfer flavoprotein + butanoyl-CoA  (intracellular)

220. BIOMASS_REACTION
   glycine + L-tyrosine zwitterion + L-aspartate(1-) + L-lysinium(1+) + L-threonine zwitterion + L-isoleucine zwitterion + L-leucine zwitterion + L-valine zwitterion + L-argininium(1+) + L-asparagine zwitterion + glutamate(1-) + L-glutamine zwitterion + L-proline + L-histidine zwitterion + L-alanine zwitterion + L-serine + L-cysteine zwitterion + L-methionine zwitterion + L-phenylalanine + L-tryptophan zwitterion + AMP + GMP(3-) + CMP + UMP(2-) + dAMP + dGMP(2-) + dCMP(2-) + dTMP + glycogen + ATP -> ADP + phosphate + biomass  (biomass)

221. MNXR19827_i, EC 3.4.11.-, 3.4.11.2, 3.4.21.-
   polypeptide <-> 2 polypeptide  (intracellular)
   Genes: MetaCyc_GHUY_432_MONOMER

222. ATP:protein phosphotransferase (MNXR59119_i), EC 2.7.1.13, 2.7.11.1, 2.7.11.10, 2.7.11.11, 2.7.11.12, 2.7.11.13, 2.7.11.17, 2.7.11.21, 2.7.11.22, 2.7.11.24, 2.7.11.25, 2.7.11.30, 2.7.11.8, 2.7.11.9, 2.7.12.1, 2.7.12.2
   ATP + protein polypeptide chain <-> a phosphoprotein + ADP  (intracellular)
   Genes: MetaCyc_GHUY_970_MONOMER or MetaCyc_GHUY_1193_MONOMER or MetaCyc_GHUY_828_MONOMER or MetaCyc_GHUY_1638_MONOMER or MetaCyc_GHUY_2005_MONOMER

223. Phosphoprotein phosphohydrolase (MNXR59120_i), EC 3.1.3.16
   H2O + a phosphoprotein <-> protein polypeptide chain + phosphate  (intracellular)
   Genes: MetaCyc_GHUY_990_MONOMER

224. MNXR62119_i, EC 1.17.4.-
   CDP + an oxidized NrdH glutaredoxin-like protein <-> H2O + dCDP + a reduced NrdH glutaredoxin-like protein  (intracellular)

225. MNXR63986_i, EC 1.17.4.-
   UDP + a reduced NrdH glutaredoxin-like protein <-> H2O + dUDP + an oxidized NrdH glutaredoxin-like protein  (intracellular)

226. MNXR63987_i, EC 1.17.4.-
   H2O + dADP + an oxidized NrdH glutaredoxin-like protein <-> ADP + a reduced NrdH glutaredoxin-like protein  (intracellular)